Path2Models BMID000000141926: Reactions with no subsystem (part 3 of 9)
Organism: Mycobacterium sp. (strain KMS)
1035 reactions and 904 genes.

199. MNXR23874_i, EC 1.1.1.100
   H(+) + NADPH + a 3-oxo-dodecanoyl-[acp] <=> a (R)-3-hydroxydodecanoyl-[acp] + NADP(+)  (intracellular)
   Genes: MetaCyc_GH4X_3755_MONOMER

200. MNXR23875_i, EC 4.2.1.59
   H2O + a trans dodec-2-enoyl-[acp] <=> a (R)-3-hydroxydodecanoyl-[acp]  (intracellular)
   Genes: MetaCyc_GH4X_127_MONOMER or MetaCyc_GH4X_189_MONOMER or MetaCyc_GH4X_260_MONOMER or MetaCyc_GH4X_322_MONOMER or MetaCyc_GH4X_374_MONOMER or MetaCyc_GH4X_757_MONOMER or MetaCyc_GH4X_1534_MONOMER or MetaCyc_GH4X_1780_MONOMER or MetaCyc_GH4X_1833_MONOMER or MetaCyc_GH4X_1844_MONOMER or MetaCyc_GH4X_2406_MONOMER or MetaCyc_GH4X_2668_MONOMER or MetaCyc_GH4X_2897_MONOMER or MetaCyc_GH4X_2952_MONOMER or MetaCyc_GH4X_3027_MONOMER or MetaCyc_GH4X_3187_MONOMER or MetaCyc_GH4X_3273_MONOMER or MetaCyc_GH4X_3762_MONOMER or MetaCyc_GH4X_3865_MONOMER or MetaCyc_GH4X_3978_MONOMER or MetaCyc_GH4X_4003_MONOMER or MetaCyc_GH4X_4120_MONOMER or MetaCyc_GH4X_4134_MONOMER or MetaCyc_GH4X_4388_MONOMER or MetaCyc_GH4X_4567_MONOMER or MetaCyc_GH4X_4760_MONOMER or MetaCyc_GH4X_4763_MONOMER or MetaCyc_GH4X_4785_MONOMER or MetaCyc_GH4X_4828_MONOMER or MetaCyc_GH4X_5155_MONOMER or MetaCyc_GH4X_5382_MONOMER or MetaCyc_GH4X_5478_MONOMER

201. MNXR23862_i, EC 1.3.1.39
   H(+) + NADPH + a crotonyl-[acp] <=> NADP(+) + a butyryl-[acp]  (intracellular)
   Genes: MetaCyc_GH4X_3755_MONOMER or MetaCyc_GH4X_127_MONOMER or MetaCyc_GH4X_189_MONOMER or MetaCyc_GH4X_260_MONOMER or MetaCyc_GH4X_322_MONOMER or MetaCyc_GH4X_374_MONOMER or MetaCyc_GH4X_757_MONOMER or MetaCyc_GH4X_1534_MONOMER or MetaCyc_GH4X_1780_MONOMER or MetaCyc_GH4X_1833_MONOMER or MetaCyc_GH4X_1844_MONOMER or MetaCyc_GH4X_2406_MONOMER or MetaCyc_GH4X_2668_MONOMER or MetaCyc_GH4X_2897_MONOMER or MetaCyc_GH4X_2952_MONOMER or MetaCyc_GH4X_3027_MONOMER or MetaCyc_GH4X_3187_MONOMER or MetaCyc_GH4X_3273_MONOMER or MetaCyc_GH4X_3762_MONOMER or MetaCyc_GH4X_3865_MONOMER or MetaCyc_GH4X_3978_MONOMER or MetaCyc_GH4X_4003_MONOMER or MetaCyc_GH4X_4120_MONOMER or MetaCyc_GH4X_4134_MONOMER or MetaCyc_GH4X_4388_MONOMER or MetaCyc_GH4X_4567_MONOMER or MetaCyc_GH4X_4760_MONOMER or MetaCyc_GH4X_4763_MONOMER or MetaCyc_GH4X_4785_MONOMER or MetaCyc_GH4X_4828_MONOMER or MetaCyc_GH4X_5155_MONOMER or MetaCyc_GH4X_5382_MONOMER or MetaCyc_GH4X_5478_MONOMER

202. MNXR63792_i, EC 2.3.1.41
   H(+) + a butyryl-[acp] + malonyl-CoA <=> CoA + CO(2) + a 3-oxo-hexanoyl-[acp]  (intracellular)
   Genes: MetaCyc_GH4X_257_MONOMER or MetaCyc_GH4X_2893_MONOMER or MetaCyc_GH4X_2894_MONOMER or MetaCyc_GH4X_2895_MONOMER or MetaCyc_GH4X_2896_MONOMER or MetaCyc_GH4X_3560_MONOMER or MetaCyc_GH4X_3564_MONOMER or MetaCyc_GH4X_3755_MONOMER or MetaCyc_GH4X_127_MONOMER or MetaCyc_GH4X_189_MONOMER or MetaCyc_GH4X_260_MONOMER or MetaCyc_GH4X_322_MONOMER or MetaCyc_GH4X_374_MONOMER or MetaCyc_GH4X_757_MONOMER or MetaCyc_GH4X_1534_MONOMER or MetaCyc_GH4X_1780_MONOMER or MetaCyc_GH4X_1833_MONOMER or MetaCyc_GH4X_1844_MONOMER or MetaCyc_GH4X_2406_MONOMER or MetaCyc_GH4X_2668_MONOMER or MetaCyc_GH4X_2897_MONOMER or MetaCyc_GH4X_2952_MONOMER or MetaCyc_GH4X_3027_MONOMER or MetaCyc_GH4X_3187_MONOMER or MetaCyc_GH4X_3273_MONOMER or MetaCyc_GH4X_3455_MONOMER or MetaCyc_GH4X_3504_MONOMER or MetaCyc_GH4X_3762_MONOMER or MetaCyc_GH4X_3865_MONOMER or MetaCyc_GH4X_3978_MONOMER or MetaCyc_GH4X_4003_MONOMER or MetaCyc_GH4X_4120_MONOMER or MetaCyc_GH4X_4134_MONOMER or MetaCyc_GH4X_4388_MONOMER or MetaCyc_GH4X_4567_MONOMER or MetaCyc_GH4X_4760_MONOMER or MetaCyc_GH4X_4763_MONOMER or MetaCyc_GH4X_4785_MONOMER or MetaCyc_GH4X_4828_MONOMER or MetaCyc_GH4X_5155_MONOMER or MetaCyc_GH4X_5382_MONOMER or MetaCyc_GH4X_5478_MONOMER

203. MNXR23864_i, EC 1.1.1.100
   H(+) + NADPH + a 3-oxo-hexanoyl-[acp] <=> an (R)-3-hydroxyhexanoyl-[acp] + NADP(+)  (intracellular)
   Genes: MetaCyc_GH4X_3755_MONOMER

204. MNXR23865_i, EC 4.2.1.59
   H2O + a trans hex-2-enoyl-[acp] <=> an (R)-3-hydroxyhexanoyl-[acp]  (intracellular)
   Genes: MetaCyc_GH4X_127_MONOMER or MetaCyc_GH4X_189_MONOMER or MetaCyc_GH4X_260_MONOMER or MetaCyc_GH4X_322_MONOMER or MetaCyc_GH4X_374_MONOMER or MetaCyc_GH4X_757_MONOMER or MetaCyc_GH4X_1534_MONOMER or MetaCyc_GH4X_1780_MONOMER or MetaCyc_GH4X_1833_MONOMER or MetaCyc_GH4X_1844_MONOMER or MetaCyc_GH4X_2406_MONOMER or MetaCyc_GH4X_2668_MONOMER or MetaCyc_GH4X_2897_MONOMER or MetaCyc_GH4X_2952_MONOMER or MetaCyc_GH4X_3027_MONOMER or MetaCyc_GH4X_3187_MONOMER or MetaCyc_GH4X_3273_MONOMER or MetaCyc_GH4X_3762_MONOMER or MetaCyc_GH4X_3865_MONOMER or MetaCyc_GH4X_3978_MONOMER or MetaCyc_GH4X_4003_MONOMER or MetaCyc_GH4X_4120_MONOMER or MetaCyc_GH4X_4134_MONOMER or MetaCyc_GH4X_4388_MONOMER or MetaCyc_GH4X_4567_MONOMER or MetaCyc_GH4X_4760_MONOMER or MetaCyc_GH4X_4763_MONOMER or MetaCyc_GH4X_4785_MONOMER or MetaCyc_GH4X_4828_MONOMER or MetaCyc_GH4X_5155_MONOMER or MetaCyc_GH4X_5382_MONOMER or MetaCyc_GH4X_5478_MONOMER

205. MNXR23878_i, EC 1.1.1.100
   H(+) + NADPH + a 3-oxo-myristoyl-[acp] <=> NADP(+) + an (3R)-3-hydroxymyristoyl-[acp]  (intracellular)
   Genes: MetaCyc_GH4X_3755_MONOMER

206. MNXR23879_i, EC 4.2.1.59
   H2O + a trans tetradec-2-enoyl-[acp] <=> an (3R)-3-hydroxymyristoyl-[acp]  (intracellular)
   Genes: MetaCyc_GH4X_3755_MONOMER

207. MNXR23868_i, EC 1.1.1.100
   H(+) + NADPH + a 3-oxo-octanoyl-[acp] <=> a (R)-3-hydroxyoctanoyl-[acp] + NADP(+)  (intracellular)
   Genes: MetaCyc_GH4X_3755_MONOMER

208. MNXR20007_i, EC 4.2.1.59
   H2O + a trans oct-2-enoyl-[acp] <=> a (R)-3-hydroxyoctanoyl-[acp]  (intracellular)
   Genes: MetaCyc_GH4X_3755_MONOMER

209. RXN3O-5293
   a stearoyl-[acp] + NADP(+) <=> a trans-octadec-2-enoyl-[acp] + NADPH + H(+)  (intracellular)
   Genes: MetaCyc_GH4X_127_MONOMER or MetaCyc_GH4X_189_MONOMER or MetaCyc_GH4X_260_MONOMER or MetaCyc_GH4X_322_MONOMER or MetaCyc_GH4X_374_MONOMER or MetaCyc_GH4X_757_MONOMER or MetaCyc_GH4X_1534_MONOMER or MetaCyc_GH4X_1780_MONOMER or MetaCyc_GH4X_1833_MONOMER or MetaCyc_GH4X_1844_MONOMER or MetaCyc_GH4X_2406_MONOMER or MetaCyc_GH4X_2668_MONOMER or MetaCyc_GH4X_2897_MONOMER or MetaCyc_GH4X_2952_MONOMER or MetaCyc_GH4X_3027_MONOMER or MetaCyc_GH4X_3187_MONOMER or MetaCyc_GH4X_3273_MONOMER or MetaCyc_GH4X_3762_MONOMER or MetaCyc_GH4X_3865_MONOMER or MetaCyc_GH4X_3978_MONOMER or MetaCyc_GH4X_4003_MONOMER or MetaCyc_GH4X_4120_MONOMER or MetaCyc_GH4X_4134_MONOMER or MetaCyc_GH4X_4388_MONOMER or MetaCyc_GH4X_4567_MONOMER or MetaCyc_GH4X_4760_MONOMER or MetaCyc_GH4X_4763_MONOMER or MetaCyc_GH4X_4785_MONOMER or MetaCyc_GH4X_4828_MONOMER or MetaCyc_GH4X_5155_MONOMER or MetaCyc_GH4X_5382_MONOMER or MetaCyc_GH4X_5478_MONOMER

210. MNXR23934_i, EC 1.3.1.9
   H(+) + NADH(2-) + a trans-octadec-2-enoyl-[acp] <=> a stearoyl-[acp] + NAD(+)  (intracellular)
   Genes: MetaCyc_GH4X_2519_MONOMER

211. MNXR64053_i, EC 2.3.1.-
   a 3-oxo-arachidoyl-[acp] + CoA + CO(2) <=> a stearoyl-[acp] + malonyl-CoA  (intracellular)

212. MNXR64062_i, EC 2.3.1.-
   CoA + CO(2) + a 3-oxo-behenoyl-[acp] <=> an arachidoyl-[acp] + malonyl-CoA  (intracellular)

213. MNXR63797_i, EC 2.3.1.41
   H(+) + a myristoyl-[acp] + malonyl-CoA <=> CoA + CO(2) + a 3-oxo-palmitoyl-[acp]  (intracellular)
   Genes: MetaCyc_GH4X_257_MONOMER or MetaCyc_GH4X_2893_MONOMER or MetaCyc_GH4X_2894_MONOMER or MetaCyc_GH4X_2895_MONOMER or MetaCyc_GH4X_2896_MONOMER or MetaCyc_GH4X_3560_MONOMER or MetaCyc_GH4X_3564_MONOMER or MetaCyc_GH4X_3755_MONOMER or MetaCyc_GH4X_127_MONOMER or MetaCyc_GH4X_189_MONOMER or MetaCyc_GH4X_260_MONOMER or MetaCyc_GH4X_322_MONOMER or MetaCyc_GH4X_374_MONOMER or MetaCyc_GH4X_757_MONOMER or MetaCyc_GH4X_1534_MONOMER or MetaCyc_GH4X_1780_MONOMER or MetaCyc_GH4X_1833_MONOMER or MetaCyc_GH4X_1844_MONOMER or MetaCyc_GH4X_2406_MONOMER or MetaCyc_GH4X_2668_MONOMER or MetaCyc_GH4X_2897_MONOMER or MetaCyc_GH4X_2952_MONOMER or MetaCyc_GH4X_3027_MONOMER or MetaCyc_GH4X_3187_MONOMER or MetaCyc_GH4X_3273_MONOMER or MetaCyc_GH4X_3455_MONOMER or MetaCyc_GH4X_3504_MONOMER or MetaCyc_GH4X_3762_MONOMER or MetaCyc_GH4X_3865_MONOMER or MetaCyc_GH4X_3978_MONOMER or MetaCyc_GH4X_4003_MONOMER or MetaCyc_GH4X_4120_MONOMER or MetaCyc_GH4X_4134_MONOMER or MetaCyc_GH4X_4388_MONOMER or MetaCyc_GH4X_4567_MONOMER or MetaCyc_GH4X_4760_MONOMER or MetaCyc_GH4X_4763_MONOMER or MetaCyc_GH4X_4785_MONOMER or MetaCyc_GH4X_4828_MONOMER or MetaCyc_GH4X_5155_MONOMER or MetaCyc_GH4X_5382_MONOMER or MetaCyc_GH4X_5478_MONOMER

214. MNXR23882_i, EC 1.1.1.100
   H(+) + NADPH + a 3-oxo-palmitoyl-[acp] <=> an (R)-3-hydroxypalmitoyl-[acp] + NADP(+)  (intracellular)
   Genes: MetaCyc_GH4X_3755_MONOMER

215. MNXR20008_i, EC 4.2.1.59
   H2O + a trans hexadecenoyl-[acp] <=> an (R)-3-hydroxypalmitoyl-[acp]  (intracellular)
   Genes: MetaCyc_GH4X_3755_MONOMER

216. 3alpha,7alpha,12alpha-trihydroxy-5beta-cholanate:NADP+ 12-oxidoreductase, EC 1.1.1.176
   H(+) + 3alpha,7alpha-dihydroxy-12-oxo-5beta-cholanate + NADPH <=> cholate + NADP(+)  (intracellular)

217. 3alpha,7alpha,12alpha-Trihydroxy-5beta-cholanate:NAD+ 7-oxidoreductase, EC 1.1.1.159
   H(+) + NADH(2-) + 3alpha,12alpha-dihydroxy-7-oxo-5beta-cholanate <=> cholate + NAD(+)  (intracellular)

218. MNXR21502_i, EC 1.1.1.-
   H(+) + NADH(2-) + 3-dehydrocholate <=> cholate + NAD(+)  (intracellular)

219. MNXR64063_i, EC 1.3.1.-
   H(+) + NADH(2-) + a trans-delta2-cis,cis-delta7,25-C44:3-[acp] <=> a cis,cis-delta7,25-C44:2-[acp] + NAD(+)  (intracellular)

220. MNXR64069_i, EC 2.3.1.179
   a cis,cis-delta7,25-C44:2-[acp] + a malonyl-[acp] <=> a cis,cis-delta9,27-3-oxo-C46:2-[acp] + CO(2) + holo-[acyl-carrier protein]  (intracellular)
   Genes: MetaCyc_GH4X_803_MONOMER or MetaCyc_GH4X_3456_MONOMER

221. MNXR64073_i, EC 1.1.1.100
   H(+) + a cis,cis-delta9,27-3-oxo-C46:2-[acp] + NADPH <=> a cis,cis-delta9,27-3-hydroxyC46:2-[acp] + NADP(+)  (intracellular)
   Genes: MetaCyc_GH4X_253_MONOMER or MetaCyc_GH4X_1815_MONOMER or MetaCyc_GH4X_2518_MONOMER or MetaCyc_GH4X_4756_MONOMER

222. MNXR24559_i
   a cis,cis-delta9,27-3-hydroxyC46:2-[acp] <=> a trans-delta2-cis,cis-delta9,27-C46:3-[acp] + H2O  (intracellular)

223. MNXR23861_i, EC 1.1.1.100
   H(+) + NADPH + an acetoacetyl-[acp] <=> NADP(+) + a (R)-3-hydroxybutanoyl-[acp]  (intracellular)
   Genes: MetaCyc_GH4X_3755_MONOMER or MetaCyc_GH4X_127_MONOMER or MetaCyc_GH4X_189_MONOMER or MetaCyc_GH4X_253_MONOMER or MetaCyc_GH4X_260_MONOMER or MetaCyc_GH4X_322_MONOMER or MetaCyc_GH4X_374_MONOMER or MetaCyc_GH4X_757_MONOMER or MetaCyc_GH4X_1534_MONOMER or MetaCyc_GH4X_1780_MONOMER or MetaCyc_GH4X_1815_MONOMER or MetaCyc_GH4X_1833_MONOMER or MetaCyc_GH4X_1844_MONOMER or MetaCyc_GH4X_2406_MONOMER or MetaCyc_GH4X_2518_MONOMER or MetaCyc_GH4X_2668_MONOMER or MetaCyc_GH4X_2897_MONOMER or MetaCyc_GH4X_2952_MONOMER or MetaCyc_GH4X_3027_MONOMER or MetaCyc_GH4X_3187_MONOMER or MetaCyc_GH4X_3273_MONOMER or MetaCyc_GH4X_3762_MONOMER or MetaCyc_GH4X_3865_MONOMER or MetaCyc_GH4X_3978_MONOMER or MetaCyc_GH4X_4003_MONOMER or MetaCyc_GH4X_4120_MONOMER or MetaCyc_GH4X_4134_MONOMER or MetaCyc_GH4X_4388_MONOMER or MetaCyc_GH4X_4567_MONOMER or MetaCyc_GH4X_4756_MONOMER or MetaCyc_GH4X_4760_MONOMER or MetaCyc_GH4X_4763_MONOMER or MetaCyc_GH4X_4785_MONOMER or MetaCyc_GH4X_4828_MONOMER or MetaCyc_GH4X_5155_MONOMER or MetaCyc_GH4X_5382_MONOMER or MetaCyc_GH4X_5478_MONOMER

224. MNXR20006_i, EC 4.2.1.59
   H2O + a crotonyl-[acp] <=> a (R)-3-hydroxybutanoyl-[acp]  (intracellular)
   Genes: MetaCyc_GH4X_127_MONOMER or MetaCyc_GH4X_189_MONOMER or MetaCyc_GH4X_260_MONOMER or MetaCyc_GH4X_322_MONOMER or MetaCyc_GH4X_374_MONOMER or MetaCyc_GH4X_757_MONOMER or MetaCyc_GH4X_1534_MONOMER or MetaCyc_GH4X_1780_MONOMER or MetaCyc_GH4X_1833_MONOMER or MetaCyc_GH4X_1844_MONOMER or MetaCyc_GH4X_2406_MONOMER or MetaCyc_GH4X_2668_MONOMER or MetaCyc_GH4X_2897_MONOMER or MetaCyc_GH4X_2952_MONOMER or MetaCyc_GH4X_3027_MONOMER or MetaCyc_GH4X_3187_MONOMER or MetaCyc_GH4X_3273_MONOMER or MetaCyc_GH4X_3762_MONOMER or MetaCyc_GH4X_3865_MONOMER or MetaCyc_GH4X_3978_MONOMER or MetaCyc_GH4X_4003_MONOMER or MetaCyc_GH4X_4120_MONOMER or MetaCyc_GH4X_4134_MONOMER or MetaCyc_GH4X_4388_MONOMER or MetaCyc_GH4X_4567_MONOMER or MetaCyc_GH4X_4760_MONOMER or MetaCyc_GH4X_4763_MONOMER or MetaCyc_GH4X_4785_MONOMER or MetaCyc_GH4X_4828_MONOMER or MetaCyc_GH4X_5155_MONOMER or MetaCyc_GH4X_5382_MONOMER or MetaCyc_GH4X_5478_MONOMER

225. MNXR23880_i, EC 1.3.1.39
   H(+) + NADPH + a trans tetradec-2-enoyl-[acp] <=> NADP(+) + a myristoyl-[acp]  (intracellular)
   Genes: MetaCyc_GH4X_127_MONOMER or MetaCyc_GH4X_189_MONOMER or MetaCyc_GH4X_260_MONOMER or MetaCyc_GH4X_322_MONOMER or MetaCyc_GH4X_374_MONOMER or MetaCyc_GH4X_757_MONOMER or MetaCyc_GH4X_1534_MONOMER or MetaCyc_GH4X_1780_MONOMER or MetaCyc_GH4X_1833_MONOMER or MetaCyc_GH4X_1844_MONOMER or MetaCyc_GH4X_2406_MONOMER or MetaCyc_GH4X_2668_MONOMER or MetaCyc_GH4X_2897_MONOMER or MetaCyc_GH4X_2952_MONOMER or MetaCyc_GH4X_3027_MONOMER or MetaCyc_GH4X_3187_MONOMER or MetaCyc_GH4X_3273_MONOMER or MetaCyc_GH4X_3762_MONOMER or MetaCyc_GH4X_3865_MONOMER or MetaCyc_GH4X_3978_MONOMER or MetaCyc_GH4X_4003_MONOMER or MetaCyc_GH4X_4120_MONOMER or MetaCyc_GH4X_4134_MONOMER or MetaCyc_GH4X_4388_MONOMER or MetaCyc_GH4X_4567_MONOMER or MetaCyc_GH4X_4760_MONOMER or MetaCyc_GH4X_4763_MONOMER or MetaCyc_GH4X_4785_MONOMER or MetaCyc_GH4X_4828_MONOMER or MetaCyc_GH4X_5155_MONOMER or MetaCyc_GH4X_5382_MONOMER or MetaCyc_GH4X_5478_MONOMER

226. MNXR37885_i, EC 2.3.1.41
   CO(2) + a 3-oxo-palmitoyl-[acp] + holo-[acyl-carrier protein] <=> a myristoyl-[acp] + a malonyl-[acp]  (intracellular)
   Genes: MetaCyc_GH4X_3455_MONOMER or MetaCyc_GH4X_3504_MONOMER

227. MNXR23953_i, EC 1.3.1.9
   H(+) + NADH(2-) + a trans tetradec-2-enoyl-[acp] <=> a myristoyl-[acp] + NAD(+)  (intracellular)
   Genes: MetaCyc_GH4X_2519_MONOMER

228. MNXR64036_i, EC 1.3.1.-
   H(+) + NADH(2-) + a trans-delta2-cis,cis-delta5,23-C42:3-[acp] <=> a cis,cis-delta5,23-C42:2-[acp] + NAD(+)  (intracellular)

229. MNXR64048_i, EC 2.3.1.179
   a cis,cis-delta5,23-C42:2-[acp] + a malonyl-[acp] <=> a cis,cis-delta7,25-3-oxo-C44:2-[acp] + CO(2) + holo-[acyl-carrier protein]  (intracellular)
   Genes: MetaCyc_GH4X_803_MONOMER or MetaCyc_GH4X_3456_MONOMER

230. MNXR64056_i, EC 1.1.1.100
   H(+) + a cis,cis-delta7,25-3-oxo-C44:2-[acp] + NADPH <=> a cis,cis-delta7,25-3-hydroxyC44:2-[acp] + NADP(+)  (intracellular)
   Genes: MetaCyc_GH4X_253_MONOMER or MetaCyc_GH4X_1815_MONOMER or MetaCyc_GH4X_2518_MONOMER or MetaCyc_GH4X_4756_MONOMER

231. MNXR24526_i
   a cis,cis-delta7,25-3-hydroxyC44:2-[acp] <=> a trans-delta2-cis,cis-delta7,25-C44:3-[acp] + H2O  (intracellular)

232. MNXR23883_i, EC 1.3.1.39
   H(+) + NADPH + a trans hexadecenoyl-[acp] <=> a palmitoyl-[acp] + NADP(+)  (intracellular)
   Genes: MetaCyc_GH4X_127_MONOMER or MetaCyc_GH4X_189_MONOMER or MetaCyc_GH4X_260_MONOMER or MetaCyc_GH4X_322_MONOMER or MetaCyc_GH4X_374_MONOMER or MetaCyc_GH4X_757_MONOMER or MetaCyc_GH4X_1534_MONOMER or MetaCyc_GH4X_1780_MONOMER or MetaCyc_GH4X_1833_MONOMER or MetaCyc_GH4X_1844_MONOMER or MetaCyc_GH4X_2406_MONOMER or MetaCyc_GH4X_2668_MONOMER or MetaCyc_GH4X_2897_MONOMER or MetaCyc_GH4X_2952_MONOMER or MetaCyc_GH4X_3027_MONOMER or MetaCyc_GH4X_3187_MONOMER or MetaCyc_GH4X_3273_MONOMER or MetaCyc_GH4X_3762_MONOMER or MetaCyc_GH4X_3865_MONOMER or MetaCyc_GH4X_3978_MONOMER or MetaCyc_GH4X_4003_MONOMER or MetaCyc_GH4X_4120_MONOMER or MetaCyc_GH4X_4134_MONOMER or MetaCyc_GH4X_4388_MONOMER or MetaCyc_GH4X_4567_MONOMER or MetaCyc_GH4X_4760_MONOMER or MetaCyc_GH4X_4763_MONOMER or MetaCyc_GH4X_4785_MONOMER or MetaCyc_GH4X_4828_MONOMER or MetaCyc_GH4X_5155_MONOMER or MetaCyc_GH4X_5382_MONOMER or MetaCyc_GH4X_5478_MONOMER

233. MNXR38007_i, EC 2.3.1.51
   1-palmitoyl-sn-glycerol 3-phosphate + a palmitoyl-[acp] <=> dipalmitoyl phosphatidate + holo-[acyl-carrier protein]  (intracellular)
   Genes: MetaCyc_GH4X_3723_MONOMER

234. MNXR36854_i, EC 3.1.2.14
   H2O + an oleoyl-[acp] <=> oleate + holo-[acyl-carrier protein]  (intracellular)

235. MNXR63989_i, EC 2.3.1.181
   an octanoyl-[acp] + lipoylprotein <=> a [lipoyl-carrier protein] N6-octanoyl-L-lysine + holo-[acyl-carrier protein]  (intracellular)
   Genes: MetaCyc_GH4X_3402_MONOMER

236. MNXR63990_i, EC 2.8.1.8
   2 5'-deoxyadenosine + 2 L-methionine zwitterion + a [lipoyl-carrier protein] N6-lipoyl-L-lysine <=> 2 S-adenosyl-L-methionine + a [lipoyl-carrier protein] N6-octanoyl-L-lysine + 2 hydrogen sulfide  (intracellular)
   Genes: MetaCyc_GH4X_3403_MONOMER

237. MNXR63877_i
   ATP + octanoate + lipoylprotein <=> diphosphate(3-) + AMP + a [lipoyl-carrier protein] N6-octanoyl-L-lysine  (intracellular)

238. MNXR36946_i, EC 3.6.1.19
   H2O + ribonucleoside triphosphate <=> H(+) + diphosphate(3-) + a nucleoside monophosphate  (intracellular)
   Genes: MetaCyc_GH4X_4370_MONOMER

239. MNXR62054_i, EC 3.6.1.9
   H2O + a dinucleotide (nucleic acid) <=> 2 H(+) + 2 a nucleoside monophosphate  (intracellular)
   Genes: MetaCyc_GH4X_2755_MONOMER

240. MNXR61637_i, EC 3.1.11.6
   H2O + single-stranded DNA <=> a single-stranded oligodeoxyribonucleotide + a nucleoside monophosphate  (intracellular)
   Genes: MetaCyc_GH4X_4222_MONOMER or MetaCyc_GH4X_4223_MONOMER

241. MNXR61639_i, EC 3.1.13.3
   H2O + oligonucleotide <=> a nucleoside monophosphate  (intracellular)
   Genes: MetaCyc_GH4X_3745_MONOMER

242. MNXR36846_i, EC 3.1.11.2
   DNA <=> DNA + a nucleoside monophosphate  (intracellular)
   Genes: MetaCyc_GH4X_583_MONOMER

243. MNXR37998_i, EC 3.1.13.1
   a tRNA precursor with a 5' extension and a long 3' trailer <=> a tRNA precursor with a 5' extension and a short 3' extension + a nucleoside monophosphate  (intracellular)
   Genes: MetaCyc_GH4X_1238_MONOMER or MetaCyc_GH4X_3653_MONOMER

244. MNXR24313_i, EC 3.1.26.12
   a polycistronic tRNA precursor <=> a tRNA precursor with a 5' extension and a short 3' extension + a polycistronic tRNA precursor  (intracellular)
   Genes: MetaCyc_GH4X_1238_MONOMER or MetaCyc_GH4X_3653_MONOMER

245. MNXR37999_i, EC 2.7.7.56
   ribonucleoside diphosphate + a tRNA precursor with a 5' extension <=> a tRNA precursor with a 5' extension and a short 3' extension + phosphate  (intracellular)
   Genes: MetaCyc_GH4X_3953_MONOMER

246. MNXR38001_i, EC 3.1.13.5
   a tRNA precursor with a 5' extension and a short 3' extension <=> a tRNA precursor with a 5' extension + a nucleoside monophosphate  (intracellular)

247. MNXR37944_i, EC 3.1.13.1
   a tRNA precursor with a 5' extension and a long 3' trailer <=> a tRNA precursor with a 5' extension + a nucleoside monophosphate  (intracellular)

248. MNXR24308_i, EC 3.1.26.5
   a tRNA precursor with a 5' extension <=> a single-stranded RNA + an uncharged tRNA  (intracellular)
   Genes: MetaCyc_GH4X_1238_MONOMER or MetaCyc_GH4X_3653_MONOMER or MetaCyc_GH4X_7_MONOMER

249. MNXR24321_i, EC 3.1.26.12
   RNase E mRNA processing substrate <=> RNase E processing product mRNA + a single-stranded RNA  (intracellular)
   Genes: MetaCyc_GH4X_1238_MONOMER or MetaCyc_GH4X_3653_MONOMER

250. MNXR19661_i, EC 3.1.26.12
   RNase E degradation substrate mRNA <=> a single-stranded RNA  (intracellular)
   Genes: MetaCyc_GH4X_1238_MONOMER or MetaCyc_GH4X_3653_MONOMER

251. MNXR24322_i, EC 3.1.26.12
   5S rRNA + 2 a single-stranded RNA <=> 9S rRNA  (intracellular)
   Genes: MetaCyc_GH4X_1238_MONOMER or MetaCyc_GH4X_3653_MONOMER

252. MNXR24323_i, EC 3.1.26.12
   RNase G degradation substrate mRNA <=> 2 a single-stranded RNA  (intracellular)
   Genes: MetaCyc_GH4X_1238_MONOMER or MetaCyc_GH4X_3653_MONOMER

253. MNXR19663_i, EC 3.1.26.3
   RNase III mRNA processing substrate <=> RNase III processing product mRNA + 2 a single-stranded RNA  (intracellular)
   Genes: MetaCyc_GH4X_1238_MONOMER or MetaCyc_GH4X_3653_MONOMER or MetaCyc_GH4X_2008_MONOMER

254. MNXR19665_i, EC 3.1.26.5
   a tRNA precursor with a 5' extension and a short 3' extension <=> a single-stranded RNA + a tRNA precursor with a short 3' extension  (intracellular)
   Genes: MetaCyc_GH4X_1238_MONOMER or MetaCyc_GH4X_3653_MONOMER or MetaCyc_GH4X_7_MONOMER

255. MNXR38000_i, EC 2.7.7.56
   ribonucleoside diphosphate + an uncharged tRNA <=> a tRNA precursor with a short 3' extension + phosphate  (intracellular)
   Genes: MetaCyc_GH4X_3953_MONOMER

256. MNXR38002_i, EC 3.1.13.5
   a tRNA precursor with a short 3' extension <=> an uncharged tRNA + a nucleoside monophosphate  (intracellular)

257. MNXR36848_i, EC 3.1.13.1
   a nucleoside monophosphate <=> RNase II degradation substrate mRNA  (intracellular)
   Genes: MetaCyc_GH4X_1238_MONOMER or MetaCyc_GH4X_3653_MONOMER

258. MNXR61655_i, EC 3.1.26.4
   H2O + a RNA-DNA hybrid <=> DNA + a nucleoside monophosphate  (intracellular)
   Genes: MetaCyc_GH4X_3430_MONOMER or MetaCyc_GH4X_4478_MONOMER or MetaCyc_GH4X_2031_MONOMER

259. MNXR36914_i, EC 3.2.2.23
   DNA + 2,6-diamino-5-formamido-4-hydroxypyrimidine <=> a DNA containing ring-opened 7-methylguanine + H2O  (intracellular)
   Genes: MetaCyc_GH4X_3702_MONOMER or MetaCyc_GH4X_1290_MONOMER or MetaCyc_GH4X_2009_MONOMER or MetaCyc_GH4X_4464_MONOMER

260. MNXR36856_i, EC 3.1.21.3
   ATP + DNA <=> ADP + a double stranded DNA with 5'-terminal phosphate + phosphate  (intracellular)
   Genes: MetaCyc_GH4X_3885_MONOMER

261. MNXR61647_i, EC 3.1.21.7
   H2O + DNA <=> a 5'-phospho terminated DNA + a 3'-hydroxy terminated DNA  (intracellular)
   Genes: MetaCyc_GH4X_2258_MONOMER

262. Deoxynucleoside triphosphate:DNA deoxynucleotidyltransferase, EC 2.7.7.31, 2.7.7.49, 2.7.7.7
   2'-deoxyribonucleoside triphosphate + DNA <=> diphosphate(3-) + DNA  (intracellular)
   Genes: MetaCyc_GH4X_5939_MONOMER or MetaCyc_GH4X_10_MONOMER or MetaCyc_GH4X_1208_MONOMER or MetaCyc_GH4X_1870_MONOMER or MetaCyc_GH4X_3079_MONOMER or MetaCyc_GH4X_3170_MONOMER or MetaCyc_GH4X_3178_MONOMER or MetaCyc_GH4X_4929_MONOMER or MetaCyc_GH4X_5039_MONOMER or MetaCyc_GH4X_5048_MONOMER or MetaCyc_GH4X_5203_MONOMER

263. MNXR61938_i, EC 6.5.1.2
   DNA + NAD(+) + (deoxynucleotides)(m) <=> AMP + beta-nicotinamide D-ribonucleotide + (deoxynucleotides)(m)  (intracellular)
   Genes: MetaCyc_GH4X_1938_MONOMER

264. MNXR61937_i, EC 6.5.1.1
   diphosphate(3-) + AMP + deoxyribonucleotide <=> deoxyribonucleotide + ATP + (deoxynucleotides)(m)  (intracellular)
   Genes: MetaCyc_GH4X_1857_MONOMER or MetaCyc_GH4X_4480_MONOMER or MetaCyc_GH4X_5057_MONOMER or MetaCyc_GH4X_5079_MONOMER or MetaCyc_GH4X_5987_MONOMER or MetaCyc_GH4X_5614_MONOMER

265. MNXR61738_i, EC 3.2.2.21
   DNA + an alkylated nucleobase <=> an alkylated DNA + H2O  (intracellular)
   Genes: MetaCyc_GH4X_3021_MONOMER

266. MNXR21397_i, EC 6.3.1.-
   H(+) + diphosphate(3-) + N-acetylmuramoyl-L-alanyl-D-isoglutaminyl-N-(β-D-asparaginyl)-L-lysyl-D-alanyl-D-alanine-diphosphoundecaprenyl-N-acetylglucosamine + AMP <=> N-acetylmuramoyl-L-alanyl-D-isoglutaminyl-N-(β-D-asparatyl)-L-lysyl-D-alanyl-D-alanine-diphosphoundecaprenyl-N-acetylglucosamine + NH4(+) + ATP  (intracellular)
   Genes: MetaCyc_GH4X_555_MONOMER

267. MNXR24226_i
   H(+) + NH4(+) <=> NH4(+)  (intracellular)

268. Cyanate aminohydrolase, EC 4.2.1.104
   H(+) + 2 CO(2) + NH4(+) <=> 3 H(+) + isocyanic acid + bicarbonate  (intracellular)
   Genes: MetaCyc_GH4X_735_MONOMER

269. MNXR62080_i, EC 6.4.1.3
   H(+) + ADP + phosphate + (S)-methylmalonyl-CoA <=> ATP + bicarbonate + propanoyl-CoA  (intracellular)
   Genes: MetaCyc_GH4X_1852_MONOMER or MetaCyc_GH4X_2741_MONOMER or MetaCyc_GH4X_3457_MONOMER or MetaCyc_GH4X_3736_MONOMER or MetaCyc_GH4X_4434_MONOMER

270. MNXR22361_i, EC 6.4.1.-
   H(+) + 3-oxo-24-(isopropanoyl)-cholest-4,24-dien-26-oyl-CoA + ADP + phosphate <=> 3-oxo-24-ethyl-cholest-4,24-dien-26-oyl-CoA + ATP + bicarbonate  (intracellular)

271. MNXR62687_i, EC 1.3.99.-
   3-oxo-24-ethyl-cholest-4,24-dien-26-oyl-CoA + AH2 <=> 3-oxo-24-ethyl-cholest-4-en-26-oyl-CoA + an oxidized electron acceptor  (intracellular)

272. MNXR22363_i, EC 6.2.1.-
   2 H(+) + 3-oxo-24-ethyl-cholest-4-en-26-oate + CoA + ATP <=> 3-oxo-24-ethyl-cholest-4-en-26-oyl-CoA + diphosphate(3-) + AMP  (intracellular)

273. MNXR63935_i, EC 2.5.1.75
   Dimethylallyl diphosphate + polynucleotide <=> diphosphate(3-) + a tRNA containing N6-dimethylallyladenosine  (intracellular)
   Genes: MetaCyc_GH4X_2221_MONOMER

274. MNXR20224_i, EC 6.2.1.22
   acetate + ATP + a [citrate-lyase] (thiol form) <=> diphosphate(3-) + AMP + a [citrate-lyase] (acetyl form)  (intracellular)

275. MNXR19391_i, EC 2.3.1.49
   S-acetylphosphopantotheine(2-) + a [citrate-lyase] (thiol form) <=> D-pantetheine 4'-phosphate + a [citrate-lyase] (acetyl form)  (intracellular)

276. MNXR20227_i, EC 3.1.2.16
   6 H2O + a [citrate-lyase] (acetyl form) <=> 6 acetate + a [citrate-lyase] (thiol form)  (intracellular)

277. MNXR20229_i, EC 2.8.3.10
   citrate + a [citrate-lyase] (acetyl form) <=> a [citrate-lyase] (citryl form) + acetate  (intracellular)
   Genes: MetaCyc_GH4X_4099_MONOMER

278. MNXR20228_i, EC 4.1.3.34
   oxaloacetate + a [citrate-lyase] (acetyl form) <=> a [citrate-lyase] (citryl form)  (intracellular)
   Genes: MetaCyc_GH4X_4099_MONOMER

279. MNXR62394_i, EC 1.2.5.1
   H2O + pyruvate + L-glutamine residue <=> CO(2) + an ubiquinol + acetate  (intracellular)
   Genes: MetaCyc_GH4X_3451_MONOMER

280. MNXR63948_i, EC 1.3.5.2, 1.3.99.11
   (S)-dihydroorotate + L-glutamine residue <=> an ubiquinol + orotate  (intracellular)
   Genes: MetaCyc_GH4X_3247_MONOMER or MetaCyc_GH4X_5003_MONOMER

281. MNXR62271_i, EC 1.1.5.5
   ethanol + L-glutamine residue <=> an ubiquinol + acetaldehyde  (intracellular)
   Genes: MetaCyc_GH4X_5910_MONOMER or MetaCyc_GH4X_104_MONOMER or MetaCyc_GH4X_123_MONOMER or MetaCyc_GH4X_149_MONOMER or MetaCyc_GH4X_321_MONOMER or MetaCyc_GH4X_517_MONOMER or MetaCyc_GH4X_772_MONOMER or MetaCyc_GH4X_1097_MONOMER or MetaCyc_GH4X_1121_MONOMER or MetaCyc_GH4X_1417_MONOMER or MetaCyc_GH4X_1513_MONOMER or MetaCyc_GH4X_1586_MONOMER or MetaCyc_GH4X_1630_MONOMER or MetaCyc_GH4X_1680_MONOMER or MetaCyc_GH4X_1702_MONOMER or MetaCyc_GH4X_1769_MONOMER or MetaCyc_GH4X_1894_MONOMER or MetaCyc_GH4X_2080_MONOMER or MetaCyc_GH4X_2350_MONOMER or MetaCyc_GH4X_2415_MONOMER or MetaCyc_GH4X_2489_MONOMER or MetaCyc_GH4X_2616_MONOMER or MetaCyc_GH4X_2735_MONOMER or MetaCyc_GH4X_2845_MONOMER or MetaCyc_GH4X_2847_MONOMER or MetaCyc_GH4X_3269_MONOMER or MetaCyc_GH4X_3312_MONOMER or MetaCyc_GH4X_3469_MONOMER or MetaCyc_GH4X_3495_MONOMER or MetaCyc_GH4X_3844_MONOMER or MetaCyc_GH4X_4016_MONOMER or MetaCyc_GH4X_4720_MONOMER or MetaCyc_GH4X_4787_MONOMER or MetaCyc_GH4X_4823_MONOMER or MetaCyc_GH4X_4907_MONOMER or MetaCyc_GH4X_5132_MONOMER or MetaCyc_GH4X_5253_MONOMER or MetaCyc_GH4X_5477_MONOMER

282. MNXR61961_i, EC 1.1.5.2
   beta-D-glucose + L-glutamine residue <=> an ubiquinol + D-glucono-1,5-lactone  (intracellular)

283. MNXR62045_i, EC 1.6.5.3
   5 H(+) + NADH(2-) + L-glutamine residue <=> 4 H(+) + an ubiquinol + NAD(+)  (intracellular)
   Genes: MetaCyc_GH4X_2203_MONOMER or MetaCyc_GH4X_3507_MONOMER or MetaCyc_GH4X_1597_MONOMER or MetaCyc_GH4X_1598_MONOMER or MetaCyc_GH4X_1603_MONOMER or MetaCyc_GH4X_1604_MONOMER or MetaCyc_GH4X_1605_MONOMER or MetaCyc_GH4X_1606_MONOMER or MetaCyc_GH4X_1607_MONOMER or MetaCyc_GH4X_1609_MONOMER or MetaCyc_GH4X_1610_MONOMER or MetaCyc_GH4X_1611_MONOMER or MetaCyc_GH4X_1613_MONOMER

284. MNXR61449_i, EC 1.10.2.2
   2 a reduced c-type cytochrome + L-glutamine residue <=> an ubiquinol + 2 ferricytochrome c  (intracellular)

285. MNXR63900_i, EC 1.1.5.3
   L-glutamine residue + sn-glycerol 3-phosphate(2-) <=> an ubiquinol + glycerone phosphate  (intracellular)
   Genes: MetaCyc_GH4X_1275_MONOMER

286. MNXR63906_i, EC 1.10.3.-
   4 H(+) + 2 H2O + 2 L-glutamine residue <=> 4 H(+) + 2 an ubiquinol + dioxygen  (intracellular)
   Genes: MetaCyc_GH4X_3118_MONOMER or MetaCyc_GH4X_3119_MONOMER

287. MNXR62587_i, EC 1.10.3.10, 1.10.3.11
   5 H(+) + 2 H2O + 2 L-glutamine residue <=> 5 H(+) + 2 an ubiquinol + dioxygen  (intracellular)
   Genes: MetaCyc_GH4X_3118_MONOMER or MetaCyc_GH4X_3119_MONOMER

288. MNXR63940_i, EC 1.7.99.4
   nitrite + H2O + L-glutamine residue <=> an ubiquinol + nitrate  (intracellular)
   Genes: MetaCyc_GH4X_1285_MONOMER or MetaCyc_GH4X_1287_MONOMER

289. MNXR64189_i, EC 1.3.5.1
   succinate(2-) + L-glutamine residue <=> an ubiquinol + fumarate(2-)  (intracellular)
   Genes: MetaCyc_GH4X_267_MONOMER or MetaCyc_GH4X_1255_MONOMER or MetaCyc_GH4X_265_MONOMER or MetaCyc_GH4X_266_MONOMER or MetaCyc_GH4X_1252_MONOMER or MetaCyc_GH4X_1253_MONOMER or MetaCyc_GH4X_1254_MONOMER